AGORA2 Escherichia coli KTE48: Sulfur metabolism
Organism: Escherichia coli KTE48
13 reactions and 21 genes.

- S-Alkyl-L-cysteine S-oxide <=> 2-aminoacrylic acid + Alkyl sulfenate in the cytosol. S-Alkyl-L-cysteine S-oxide alkyl-sulfenate-lyase, encoded by A1S5_RS03980 or WP_001315867.1.
- Menaquinol 8 + Phosphoadenosine phosphosulfate => 2 H+ + Menaquinone 8 + adenosine 3,5-bismonophosphate(4-) + Sulfite in the cytosol. Adenosine phosphosulfate reductase (Menaquinol) (EC 1.8.4.8), encoded by 1182655.3.3768_12.peg.
- 5 H+ + 3 NADPH + Sulfite => 3 H2O + Hydrogen sulfide + 3 NADP+ in the cytosol. sulfite reductase (NADPH2) (EC 1.8.1.2), encoded by 1182655.3.3769_14.peg or 1182655.3.3770_15.peg.
- 2 Reduced glutathione + thiosulfate(2-) <=> Oxidized glutathione + Hydrogen sulfide + Sulfite in the cytosol. Thiosulfate thiol sulfurtransferase, encoded by WP_000144575.1. MetaNetX MNXR84885.
- hydrogen cyanide + thiosulfate(2-) <=> H+ + Sulfite + thiocyanate in the cytosol. Thiosulfate Sulfurtransferase (EC 2.8.1.1), encoded by A1S5_RS01900. MetaNetX MNXR68599.
- 2 Aryl thiol + Hydroperoxide <=> H2O + alcohol + Oxidized thiol-containing reductant (R-S-S-R) in the cytosol. thiol-containing-reductant:hydroperoxide oxidoreductase, encoded by WP_001068682.1.
- H2O + S-Methyl-3-phospho-1-thio-D-glycerate <=> H+ + S-Methyl-1-thio-D-glycerate + phosphate in the cytosol. S-Methyl-3-phospho-1-thio-D-glycerate phosphohydrolase, encoded by A1S5_RS02105 or WP_001031720.1.
- phosphate + Sulfoacetaldehyde => Acetyl phosphate + H+ + Sulfite in the cytosol. Sulfoacetaldehyde acetyltransferase (EC 2.3.3.15), encoded by A1S5_RS17485 or WP_001285908.1.
- ATP + GTP + H2O + sulfate => 5-adenylyl sulfate(2-) + GDP + phosphate + Diphosphate in the cytosol. Sulfate adenyltransferase (EC 2.7.7.4), encoded by A1S5_RS05360 and (A1S5_RS05355 or WP_000372108.1). MetaNetX MNXR69878.
- 2-Oxoglutarate + O2 + Taurine => Aminoacetaldehyde + CO2 + H+ + Sulfite + Succinate in the cytosol. Taurine dioxygenase (EC 1.14.11.17), encoded by A1S5_RS17330. MetaNetX MNXR69939.
- Reduced FMN + O2 + Taurine => Aminoacetaldehyde + FMN + H2O + H+ + Sulfite in the cytosol. FMN-dependent monooxygenase taurine, encoded by A1S5_RS14380 or WP_000055996.1. MetaNetX MNXR82821.
- H2O + Phosphoadenosine phosphosulfate + Reduced thioredoxin => AMP + 2 H+ + phosphate + Sulfite + Oxidized thioredoxin in the cytosol. AMP,sulfite:thioredoxin-disulfide oxidoreductase(adenosine-5-phosphosulfate-forming) (EC 1.8.4.10), encoded by A1S5_RS05300 and unknown gene. MetaNetX MNXR81713.
- H+ + NADPH + Oxidized thioredoxin <=> NADP+ + Reduced thioredoxin in the cytosol. Thioredoxin reductase (EC 1.8.1.9), encoded by A1S5_RS14620 or WP_000537418.1. MetaNetX MNXR84310.